# 2-Oxocarboxylic acid metabolism - Brevibacterium sp. CS2
KEGG pathway bri01210
Organism: Brevibacterium sp. CS2 (Prokaryotes > Bacteria > Actinomycetota > Brevibacterium)
Derived from the reference map by orthology, which does not show that the pathway is active here.
Class: Pathway map

2-Oxocarboxylic acids, also called 2-oxo acids and alpha-keto acids, are the most elementary set of metabolites that includes pyruvate (2-oxopropanoate), 2-oxobutanoate, oxaloacetate (2-oxosuccinate) and 2-oxoglutarate. This diagram illustrates the architecture of chain extension and modification reaction modules for 2-oxocarboxylic acids. The chain extension module RM001 is a tricarboxylic pathway where acetyl-CoA derived carbon is used to extend the chain length by one. The chain modification modules RM002 (including RM032) and RM033, together with a reductive amination step (RC00006 or RC00036), generate basic and branched-chain amino acids, respectively. The modification module RM030 is used in the biosynthesis of glucosinolates, a class of plant secondary metabolites, for conversion to oxime followed by addition of thio-glucose moiety. Furthermore, the chain extension from 2-oxoadipate to 2-oxosuberate is followed by coenzyme B biosynthesis in methonogenic archaea.

Valine/isoleucine biosynthesis, pyruvate => valine / 2-oxobutanoate => isoleucine (module M00019, complete in this genome)
Step 1: Pyruvate => (S)-2-Acetolactate. (S)-2-Acetolactate + CO2 <=> 2 Pyruvate (R00226, EC 2.2.1.6). Catalysed by acetolactate synthase I/II/III large subunit: FDF13_02910, FDF13_05745, FDF13_07385, FDF13_10385, FDF13_14085; acetolactate synthase I/III small subunit: ilvN (FDF13_14080).
Step 2: (S)-2-Acetolactate <=> 3-Hydroxy-3-methyl-2-oxobutanoic acid (R05071, EC 1.1.1.86). Catalysed by ketol-acid reductoisomerase: ilvC (FDF13_14075).
Step 3: 3-Hydroxy-3-methyl-2-oxobutanoic acid => (R)-2,3-Dihydroxy-3-methylbutanoate. (R)-2,3-Dihydroxy-3-methylbutanoate + NADP+ <=> 3-Hydroxy-3-methyl-2-oxobutanoic acid + NADPH + H+ (R04440, EC 1.1.1.86). Catalysed by ketol-acid reductoisomerase: ilvC.
  Alternative to steps 2-3: (S)-2-Acetolactate => (R)-2,3-Dihydroxy-3-methylbutanoate. (R)-2,3-Dihydroxy-3-methylbutanoate + NADP+ <=> (S)-2-Acetolactate + NADPH + H+ (R04439, EC 1.1.1.86). Catalysed by ketol-acid reductoisomerase: ilvC.
Step 4: (R)-2,3-Dihydroxy-3-methylbutanoate => 3-Methyl-2-oxobutanoic acid. (R)-2,3-Dihydroxy-3-methylbutanoate <=> 3-Methyl-2-oxobutanoic acid + H2O (R04441, EC 4.2.1.9). Catalysed by dihydroxy-acid dehydratase: ilvD (FDF13_14205).
Step 5: 3-Methyl-2-oxobutanoic acid <=> L-Valine. L-Valine + 2-Oxoglutarate <=> 3-Methyl-2-oxobutanoic acid + L-Glutamate (R01214, EC 2.6.1.42). Catalysed by branched-chain amino acid aminotransferase: FDF13_14040.
Step 6: New starting compound: 2-Oxobutanoate => (S)-2-Aceto-2-hydroxybutanoate. Pyruvate + 2-Oxobutanoate <=> (S)-2-Aceto-2-hydroxybutanoate + CO2 (R08648, EC 2.2.1.6). Catalysed by acetolactate synthase I/II/III large subunit: FDF13_02910, FDF13_05745, FDF13_07385, FDF13_10385, FDF13_14085; acetolactate synthase I/III small subunit: ilvN.
Step 7: (S)-2-Aceto-2-hydroxybutanoate <=> (R)-3-Hydroxy-3-methyl-2-oxopentanoate (R05069, EC 1.1.1.86). Catalysed by ketol-acid reductoisomerase: ilvC.
Step 8: (R)-3-Hydroxy-3-methyl-2-oxopentanoate => (R)-2,3-Dihydroxy-3-methylpentanoate. (R)-2,3-Dihydroxy-3-methylpentanoate + NADP+ <=> (R)-3-Hydroxy-3-methyl-2-oxopentanoate + NADPH + H+ (R05068, EC 1.1.1.86). Catalysed by ketol-acid reductoisomerase: ilvC.
Step 9: (R)-2,3-Dihydroxy-3-methylpentanoate => (S)-3-Methyl-2-oxopentanoic acid. (R)-2,3-Dihydroxy-3-methylpentanoate <=> (S)-3-Methyl-2-oxopentanoic acid + H2O (R05070, EC 4.2.1.9). Catalysed by dihydroxy-acid dehydratase: ilvD.
Step 10: (S)-3-Methyl-2-oxopentanoic acid <=> L-Isoleucine. L-Isoleucine + 2-Oxoglutarate <=> (S)-3-Methyl-2-oxopentanoic acid + L-Glutamate (R02199, EC 2.6.1.42). Catalysed by branched-chain amino acid aminotransferase: FDF13_14040.

Citrate cycle, first carbon oxidation, oxaloacetate => 2-oxoglutarate (module M00010, complete in this genome)
Step 1: Oxaloacetate + Acetyl-CoA => Citrate. Citrate + CoA <=> Acetyl-CoA + H2O + Oxaloacetate (R00351, EC 2.3.3.1, 2.3.3.5). Catalysed by citrate synthase: FDF13_09085; 2-methylcitrate synthase: FDF13_00840.
Step 2: Citrate => Isocitrate. Citrate <=> cis-Aconitate + H2O (R01325, EC 4.2.1.3). Catalysed by aconitate hydratase A / 2-methylisocitrate dehydratase: acnA (FDF13_12420). Then: Isocitrate <=> cis-Aconitate + H2O (R01900, EC 4.2.1.3). Catalysed by aconitate hydratase A / 2-methylisocitrate dehydratase: acnA. Alternatively: Citrate <=> Isocitrate (R01324, EC 4.2.1.3). Catalysed by aconitate hydratase A / 2-methylisocitrate dehydratase: acnA.
Step 3: Isocitrate => 2-Oxoglutarate. Isocitrate + NADP+ <=> Oxalosuccinate + NADPH + H+ (R01899, EC 1.1.1.42). Catalysed by isocitrate dehydrogenase: FDF13_08975. Then: Oxalosuccinate <=> 2-Oxoglutarate + CO2 (R00268, EC 1.1.1.42). Catalysed by isocitrate dehydrogenase: FDF13_08975. Alternatively: Isocitrate + NADP+ <=> 2-Oxoglutarate + CO2 + NADPH + H+ (R00267, EC 1.1.1.42). Catalysed by isocitrate dehydrogenase: FDF13_08975.

Ornithine biosynthesis, glutamate => ornithine (module M00028, complete in this genome)
Step 1: L-Glutamate => N-Acetyl-L-glutamate. Acetyl-CoA + L-Glutamate <=> CoA + N-Acetyl-L-glutamate (R00259, EC 2.3.1.1). Catalysed by amino-acid N-acetyltransferase: FDF13_00925; glutamate N-acetyltransferase / amino-acid N-acetyltransferase: argJ (FDF13_13220); N-acetylglutamate synthase: FDF13_09075.
Step 2: N-Acetyl-L-glutamate => N-Acetyl-L-glutamate 5-phosphate. ATP + N-Acetyl-L-glutamate <=> ADP + N-Acetyl-L-glutamate 5-phosphate (R02649, EC 2.7.2.8). Catalysed by acetylglutamate kinase: argB (FDF13_13215).
Step 3: N-Acetyl-L-glutamate 5-phosphate => N-Acetyl-L-glutamate 5-semialdehyde. N-Acetyl-L-glutamate 5-semialdehyde + Orthophosphate + NADP+ <=> N-Acetyl-L-glutamate 5-phosphate + NADPH + H+ (R03443, EC 1.2.1.38). Catalysed by N-acetyl-gamma-glutamyl-phosphate reductase: FDF13_13225.
Step 4: N-Acetyl-L-glutamate 5-semialdehyde => N-Acetylornithine. N-Acetylornithine + 2-Oxoglutarate <=> N-Acetyl-L-glutamate 5-semialdehyde + L-Glutamate (R02283, EC 2.6.1.11). Catalysed by acetylornithine/N-succinyldiaminopimelate aminotransferase: FDF13_13210.
Step 5: N-Acetylornithine => L-Ornithine. N-Acetylornithine + H2O <=> Acetate + L-Ornithine (R00669, EC 3.5.1.16). Catalysed by acetylornithine deacetylase: FDF13_05095. Alternatively: N-Acetylornithine + L-Glutamate <=> L-Ornithine + N-Acetyl-L-glutamate (R02282, EC 2.3.1.35). Catalysed by glutamate N-acetyltransferase / amino-acid N-acetyltransferase: argJ.

Leucine biosynthesis, 2-oxoisovalerate => 2-oxoisocaproate (module M00432, complete in this genome)
Step 1: 3-Methyl-2-oxobutanoic acid + Acetyl-CoA => alpha-Isopropylmalate. alpha-Isopropylmalate + CoA <=> Acetyl-CoA + 3-Methyl-2-oxobutanoic acid + H2O (R01213, EC 2.3.3.13). Catalysed by 2-isopropylmalate synthase: leuA (FDF13_12315).
Step 2: alpha-Isopropylmalate => (2R,3S)-3-Isopropylmalate. alpha-Isopropylmalate <=> 2-Isopropylmaleate + H2O (R03968, EC 4.2.1.33). Catalysed by 3-isopropylmalate/(R)-2-methylmalate dehydratase large subunit: leuC (FDF13_13950); 3-isopropylmalate/(R)-2-methylmalate dehydratase small subunit: leuD (FDF13_13945). Then: (2R,3S)-3-Isopropylmalate <=> 2-Isopropylmaleate + H2O (R04001, EC 4.2.1.33). Catalysed by 3-isopropylmalate/(R)-2-methylmalate dehydratase large subunit: leuC; 3-isopropylmalate/(R)-2-methylmalate dehydratase small subunit: leuD.
Step 3: (2R,3S)-3-Isopropylmalate => 4-Methyl-2-oxopentanoate. (2R,3S)-3-Isopropylmalate + NAD+ <=> (2S)-2-Isopropyl-3-oxosuccinate + NADH + H+ (R04426, EC 1.1.1.85). Catalysed by 3-isopropylmalate dehydrogenase: FDF13_14045. Then: 4-Methyl-2-oxopentanoate + CO2 <=> (2S)-2-Isopropyl-3-oxosuccinate (R01652). Non-enzymatic.

Isoleucine biosynthesis, pyruvate => 2-oxobutanoate (module M00535, partly present)
Step 1: Pyruvate => (R)-2-Methylmalate. Reaction R07399. No gene is listed for this step.
Step 2: (R)-2-Methylmalate => 2-Methylmaleate. (R)-2-Methylmalate <=> 2-Methylmaleate + H2O (R03896, EC 4.2.1.35). Catalysed by 3-isopropylmalate/(R)-2-methylmalate dehydratase large subunit: leuC; 3-isopropylmalate/(R)-2-methylmalate dehydratase small subunit: leuD.
Step 3: 2-Methylmaleate => D-erythro-3-Methylmalate. 2-Methylmaleate + H2O <=> D-erythro-3-Methylmalate (R03898, EC 4.2.1.35). Catalysed by 3-isopropylmalate/(R)-2-methylmalate dehydratase large subunit: leuC; 3-isopropylmalate/(R)-2-methylmalate dehydratase small subunit: leuD.
Step 4: D-erythro-3-Methylmalate => 2-Oxobutanoate. 2-Oxobutanoate + CO2 + NADH + H+ <=> D-erythro-3-Methylmalate + NAD+ (R00994, EC 1.1.1.85). Catalysed by 3-isopropylmalate dehydrogenase: FDF13_14045.

Further reactions
  L-Aspartate => 4-Phospho-L-aspartate. ATP + L-Aspartate <=> ADP + 4-Phospho-L-aspartate (R00480, EC 2.7.2.4). Catalysed by aspartate kinase: FDF13_01315.
  4-Phospho-L-aspartate => L-Aspartate 4-semialdehyde. L-Aspartate 4-semialdehyde + Orthophosphate + NADP+ <=> 4-Phospho-L-aspartate + NADPH + H+ (R02291, EC 1.2.1.11). Catalysed by aspartate-semialdehyde dehydrogenase: FDF13_01310.
  2-Oxoglutarate <=> L-Glutamate. L-Alanine + 2-Oxoglutarate <=> Pyruvate + L-Glutamate (R00258, EC 2.6.1.2). Catalysed by alanine-synthesizing transaminase: FDF13_04225.
  2-Oxoglutarate => Succinyl-CoA. 2-Oxoglutarate + CoA + NAD+ <=> Succinyl-CoA + CO2 + NADH + H+ (R08549, EC 1.2.1.105). Catalysed by dihydrolipoyl dehydrogenase: lpdA (FDF13_10815); multifunctional 2-oxoglutarate metabolism enzyme: FDF13_09300.
  2-Oxoadipate => Glutaryl-CoA. 2-Oxoadipate + CoA + NAD+ <=> Glutaryl-CoA + CO2 + NADH + H+ (R01933, EC 1.2.1.-). Catalysed by dihydrolipoyl dehydrogenase: lpdA.
  2-Oxoadipate <=> L-2-Aminoadipate. L-2-Aminoadipate + 2-Oxoglutarate <=> 2-Oxoadipate + L-Glutamate (R01939, EC 2.6.1.39). Catalysed by 2-aminoadipate transaminase: FDF13_01495, FDF13_02590, FDF13_02860.
  Pyruvate => Acetyl-CoA. Pyruvate + CoA + NAD+ <=> Acetyl-CoA + CO2 + NADH + H+ (R00209, EC 1.2.1.104). Catalysed by pyruvate dehydrogenase E1 component: FDF13_03370, aceE (FDF13_10520); dihydrolipoyl dehydrogenase: lpdA; pyruvate dehydrogenase E2 component (dihydrolipoyllysine-residue acetyltransferase): sucB (FDF13_10810).
  3-Methyl-2-oxobutanoic acid => 2-Methylpropanoyl-CoA. 3-Methyl-2-oxobutanoic acid + CoA + NAD+ <=> 2-Methylpropanoyl-CoA + CO2 + NADH + H+ (R01210, EC 1.2.1.25). Catalysed by 2-oxoisovalerate dehydrogenase E1 component subunit alpha: pdhA (FDF13_04375); 2-oxoisovalerate dehydrogenase E1 component subunit beta: FDF13_04380; dihydrolipoyl dehydrogenase: lpdA; 2-oxoisovalerate dehydrogenase E2 component (dihydrolipoyl transacylase): FDF13_04385.
  2-Oxobutanoate <=> (S)-2-Aminobutanoate. (S)-2-Aminobutanoate + 2-Oxoglutarate <=> 2-Oxobutanoate + L-Glutamate (R10991, EC 2.6.1.42). Catalysed by branched-chain amino acid aminotransferase: FDF13_14040.
  (S)-3-Methyl-2-oxopentanoic acid => (S)-2-Methylbutanoyl-CoA. (S)-3-Methyl-2-oxopentanoic acid + CoA + NAD+ <=> (S)-2-Methylbutanoyl-CoA + CO2 + NADH + H+ (R03171, EC 1.2.1.25). Catalysed by 2-oxoisovalerate dehydrogenase E1 component subunit alpha: pdhA; 2-oxoisovalerate dehydrogenase E1 component subunit beta: FDF13_04380; dihydrolipoyl dehydrogenase: lpdA; 2-oxoisovalerate dehydrogenase E2 component (dihydrolipoyl transacylase): FDF13_04385.
  alpha-Isopropylmalate => (2R,3S)-3-Isopropylmalate. (2R,3S)-3-Isopropylmalate <=> alpha-Isopropylmalate (R10170, EC 4.2.1.33). Catalysed by 3-isopropylmalate/(R)-2-methylmalate dehydratase large subunit: leuC; 3-isopropylmalate/(R)-2-methylmalate dehydratase small subunit: leuD.
  (2R,3S)-3-Isopropylmalate => 4-Methyl-2-oxopentanoate. (2R,3S)-3-Isopropylmalate + NAD+ <=> 4-Methyl-2-oxopentanoate + CO2 + NADH + H+ (R10052, EC 1.1.1.85). Catalysed by 3-isopropylmalate dehydrogenase: FDF13_14045.
  4-Methyl-2-oxopentanoate <=> L-Leucine. L-Leucine + 2-Oxoglutarate <=> 4-Methyl-2-oxopentanoate + L-Glutamate (R01090, EC 2.6.1.42). Catalysed by branched-chain amino acid aminotransferase: FDF13_14040.
  4-Methyl-2-oxopentanoate => 3-Methylbutanoyl-CoA. 4-Methyl-2-oxopentanoate + CoA + NAD+ <=> 3-Methylbutanoyl-CoA + CO2 + NADH + H+ (R01651, EC 1.2.1.25). Catalysed by 2-oxoisovalerate dehydrogenase E1 component subunit alpha: pdhA; 2-oxoisovalerate dehydrogenase E1 component subunit beta: FDF13_04380; dihydrolipoyl dehydrogenase: lpdA; 2-oxoisovalerate dehydrogenase E2 component (dihydrolipoyl transacylase): FDF13_04385.
  L-Alanine <=> Pyruvate. L-Alanine + Glyoxylate <=> Pyruvate + Glycine (R00369, EC 2.6.1.-). Catalysed by 2-aminoadipate transaminase: FDF13_01495, FDF13_02590, FDF13_02860.
  2-(2'-Methylthio)ethylmalic acid <=> 3-(2'-Methylthio)ethylmalic acid (R08620, EC 4.2.1.170). Catalysed by 3-isopropylmalate/(R)-2-methylmalate dehydratase large subunit: leuC.
  Links 2-Oxo-5-methylthiopentanoic acid and Homomethionine. 2-Oxo-5-methylthiopentanoic acid + L-Amino acid <=> Homomethionine + 2-Oxo acid (R08622, EC 2.6.1.-). Catalysed by branched-chain amino acid aminotransferase: FDF13_14040.
  2-(3'-Methylthio)propylmalic acid <=> 3-(3'-Methylthio)propylmalic acid (R08624, EC 4.2.1.170). Catalysed by 3-isopropylmalate/(R)-2-methylmalate dehydratase large subunit: leuC.
  Links 2-Oxo-6-methylthiohexanoic acid and Dihomomethionine. 2-Oxo-6-methylthiohexanoic acid + L-Amino acid <=> Dihomomethionine + 2-Oxo acid (R08626, EC 2.6.1.-). Catalysed by branched-chain amino acid aminotransferase: FDF13_14040.
  2-(4'-Methylthio)butylmalic acid <=> 3-(4'-Methylthio)butylmalic acid (R08628, EC 4.2.1.170). Catalysed by 3-isopropylmalate/(R)-2-methylmalate dehydratase large subunit: leuC.
  2-(5'-Methylthio)pentylmalic acid <=> 3-(5'-Methylthio)pentylmalic acid (R08634, EC 4.2.1.170). Catalysed by 3-isopropylmalate/(R)-2-methylmalate dehydratase large subunit: leuC.
  2-(6'-Methylthio)hexylmalic acid <=> 3-(6'-Methylthio)hexylmalic acid (R08641, EC 4.2.1.170). Catalysed by 3-isopropylmalate/(R)-2-methylmalate dehydratase large subunit: leuC.
  2-(7'-Methylthio)heptylmalic acid <=> 3-(7'-Methylthio)heptylmalic acid (R08645, EC 4.2.1.170). Catalysed by 3-isopropylmalate/(R)-2-methylmalate dehydratase large subunit: leuC.

Modules complete in this genome
  Valine/isoleucine biosynthesis, pyruvate => valine / 2-oxobutanoate => isoleucine (M00019)
  Ornithine biosynthesis, glutamate => ornithine (M00028)
  Citrate cycle, first carbon oxidation, oxaloacetate => 2-oxoglutarate (M00010)
  Citrate cycle, second carbon oxidation, 2-oxoglutarate => oxaloacetate (M00011)
  Leucine biosynthesis, 2-oxoisovalerate => 2-oxoisocaproate (M00432)
  Pyruvate oxidation, pyruvate => acetyl-CoA (M00307)

Related pathways
  Citrate cycle (TCA cycle); Arginine biosynthesis; Alanine, aspartate and glutamate metabolism; Glycine, serine and threonine metabolism; Cysteine and methionine metabolism; Valine, leucine and isoleucine biosynthesis; Lysine biosynthesis; Lysine degradation; Pyruvate metabolism; Propanoate metabolism; Methane metabolism
